One subsystem of Lactobacillus fermentum strain NCC2970 (Tjmoutinho/Lactobacillus), a genome-scale metabolic model of Limosilactobacillus fermentum: 11 reactions and 7 genes.
The model file names no subsystems; reactions are grouped by the subsystem or pathway that their identifiers have in BiGG, VMH, KEGG or MetaCyc, so a group may be only a fragment of its pathway.

- ATP + PAN ⇌ ADP + H+ + 4-phosphopantothenate in the cytosol. ATP:pantothenate 4'-phosphotransferase (EC 2.7.1.33), encoded by 1613__SBML_DOTpSBML_DOT__peg_._713 or 1613__SBML_DOTpSBML_DOT__peg_._713.
- CTP + L-Cysteine + 4-phosphopantothenate → PPi + CMP + 2 H+ + (R)-4'-Phosphopantothenoyl-L-cysteine in the cytosol. (R)-4'-Phosphopantothenate:L-cysteine ligase (EC 6.3.2.5), encoded by 1613__SBML_DOTpSBML_DOT__peg_._272.
- ATP + N-Pantothenoylcysteine ⇌ ADP + H+ + (R)-4'-Phosphopantothenoyl-L-cysteine in the cytosol. ATP:pantothenate 4'-phosphotransferase (EC 2.7.1.33), encoded by 1613__SBML_DOTpSBML_DOT__peg_._713.
- H+ + (R)-4'-Phosphopantothenoyl-L-cysteine → CO2 + Phosphopantetheine in the cytosol. N-[(R)-4'-Phosphopantothenoyl]-L-cysteine carboxy-lyase (EC 4.1.1.36), encoded by 1613__SBML_DOTpSBML_DOT__peg_._272 and 1613__SBML_DOTpSBML_DOT__peg_._272.
- ATP + Phosphopantetheine ⇌ PPi + Dephospho-CoA in the cytosol. ATP:pantetheine-4'-phosphate adenylyltransferase (EC 2.7.7.3), encoded by 1613__SBML_DOTpSBML_DOT__peg_._1540.
- ATP + Dephospho-CoA → ADP + CoA + H+ in the cytosol. ATP:dephospho-CoA 3'-phosphotransferase (EC 2.7.1.24), encoded by 1613__SBML_DOTpSBML_DOT__peg_._349.
- ATP + Pantetheine ⇌ ADP + H+ + Phosphopantetheine in the cytosol. ATP:pantothenate 4'-phosphotransferase (EC 2.7.1.33, 2.7.1.34), encoded by 1613__SBML_DOTpSBML_DOT__peg_._713.
- 2 H+ + Phosphopantetheine + apo-ACP → H2O + ACP in the cytosol. [Acyl-carrier-protein] 4'-pantetheine-phosphohydrolase (EC 3.1.4.14), no gene assigned.
- ATP + L-Cysteine + 4-phosphopantothenate → PPi + AMP + 2 H+ + (R)-4'-Phosphopantothenoyl-L-cysteine in the cytosol. (R)-4'-Phosphopantothenate:L-cysteine ligase (EC 6.3.2.5, 6.3.2.51), encoded by 1613__SBML_DOTpSBML_DOT__peg_._272.
- NADP + Pantoate ⇌ NADPH + H+ + 2-Dehydropantoate in the cytosol. (R)-Pantoate:NADP+ 2-oxidoreductase (EC 1.1.1.169), encoded by (1613__SBML_DOTpSBML_DOT__peg_._1281 or 1613__SBML_DOTpSBML_DOT__peg_._1670) or (1613__SBML_DOTpSBML_DOT__peg_._1281 or 1613__SBML_DOTpSBML_DOT__peg_._1670).
- H2O + 3-Methyl-2-oxobutanoate + 5-10-Methylenetetrahydrofolate ⇌ Tetrahydrofolate + 2-Dehydropantoate in the cytosol. 5,10-Methylenetetrahydrofolate:3-methyl-2-oxobutanoate hydroxymethyltransferase (EC 2.1.2.11), encoded by 1613__SBML_DOTpSBML_DOT__peg_._1067.

Subsystem: Pantothenate and CoA biosynthesis